Alternate Carbon Metabolism in Staphylococcus saprophyticus 772 SSAP
Subsystem of EMBL GEMs Staphylococcus saprophyticus 772 SSAP, a genome-scale metabolic model of Staphylococcus saprophyticus 772 SSAP. It holds 65 reactions and 50 genes.
The model file names no subsystems; reactions are grouped by the subsystem or pathway that their identifiers have in BiGG, VMH, KEGG or MetaCyc, so a group may be only a fragment of its pathway.

1. 2-dehydro-D-gluconate reductase (NADH)
   H+ + NADH + 2-Dehydro-D-gluconate -> D-Gluconate + NAD+  (cytosol)
   Genes: WP_048792659.1

2. 5-dehydro-D-gluconate reductase, EC 1.1.1.69
   5-Dehydro-D-gluconate + H+ + NADPH <-> D-Gluconate + NADP+  (cytosol)
   Genes: WP_048792387.1 or WP_048793093.1

3. Gluconokinase, EC 2.7.1.12
   ATP + D-Gluconate -> 6-Phospho-D-gluconate + ADP + H+  (cytosol)
   Genes: WP_048793156.1

4. N-acetylmuramate 6-phosphate hydrolase, EC 4.2.1.126
   N-acetylmuramate 6-phosphate + H2O -> N-Acetyl-D-glucosamine 6-phosphate + D-Lactate  (cytosol)
   Genes: WP_048793028.1

5. N-acetylglucosamine-6-phosphate deacetylase, EC 3.5.1.25
   N-Acetyl-D-glucosamine 6-phosphate + H2O -> Acetate + D-Glucosamine 6-phosphate  (cytosol)
   Genes: WP_048794318.1

6. Glucosamine-6-phosphate deaminase, EC 3.5.99.6
   D-Glucosamine 6-phosphate + H2O -> D-Fructose 6-phosphate + Ammonium  (cytosol)
   Genes: WP_048793886.1

7. D-fructose 6-phosphate phosphatase
   D-Fructose 6-phosphate + H2O -> D-Fructose + Phosphate  (cytosol)
   Genes: WP_048793830.1

8. Hexokinase (D-fructose:ATP), EC 2.7.1.4
   ATP + D-Fructose -> ADP + D-Fructose 6-phosphate + H+  (cytosol)
   Genes: WP_048793299.1

9. Mannitol-1-phosphate 5-dehydrogenase, EC 1.1.1.17
   D-Mannitol 1-phosphate + NAD+ <-> D-Fructose 6-phosphate + H+ + NADH  (cytosol)
   Genes: WP_048792792.1

10. Mannose-6-phosphate isomerase, EC 5.3.1.8
   D-Mannose 6-phosphate <-> D-Fructose 6-phosphate  (cytosol)
   Genes: WP_048792805.1 or WP_048793818.1

11. N-acetylmannosamine 6-phosphate epimerase, EC 5.1.3.9
   N-Acetyl-D-mannosamine 6-phosphate <-> N-Acetyl-D-glucosamine 6-phosphate  (cytosol)
   Genes: WP_048793884.1

12. N-Acetylneuraminate lyase, EC 4.1.3.3
   N-Acetylneuraminate -> N-Acetyl-D-mannosamine + Pyruvate  (cytosol)
   Genes: WP_048793888.1

13. N-acetyl-D-mannosamine kinase, EC 2.7.1.60
   N-Acetyl-D-mannosamine + ATP -> N-Acetyl-D-mannosamine 6-phosphate + ADP + H+  (cytosol)
   Genes: WP_048792590.1 or WP_048793819.1

14. Adenosine hydrolase, EC 3.2.2.8
   Adenosine + H2O -> Adenine + D-Ribose  (cytosol)
   Genes: WP_048794238.1

15. Ribokinase, EC 2.7.1.15
   ATP + D-Ribose -> ADP + H+ + Alpha-D-Ribose 5-phosphate  (cytosol)
   Genes: WP_048794278.1

16. Phosphopentomutase, EC 5.4.2, 5.4.2.2, 5.4.2.7
   Alpha-D-Ribose 1-phosphate <-> Alpha-D-Ribose 5-phosphate  (cytosol)
   Genes: WP_048792813.1

17. Ribose 5-phosphate phosphatase
   H2O + Alpha-D-Ribose 5-phosphate -> Phosphate + D-Ribose  (cytosol)
   Genes: WP_048793830.1

18. Alcohol dehydrogenase (methanol), EC 1.1.1.244
   Methanol + NAD+ <-> Formaldehyde + H+ + NADH  (cytosol)
   Genes: WP_048793997.1

19. Alcohol dehydrogenase (glycerol), EC 1.1.1.72
   D-Glyceraldehyde + H+ + NADH <-> Glycerol + NAD+  (cytosol)
   Genes: WP_048793808.1

20. Glycerol kinase, EC 2.7.1.30
   ATP + Glycerol -> ADP + Glycerol 3-phosphate + H+  (cytosol)
   Genes: WP_048794023.1

21. Glycerol-3-phosphate dehydrogenase (NADP), EC 1.1.1.94
   Glycerol 3-phosphate + NADP+ <-> Dihydroxyacetone phosphate + H+ + NADPH  (cytosol)
   Genes: WP_048793652.1

22. Alkaline phosphatase, EC 3.1.3.2
   Dihydroxyacetone phosphate + H2O -> Dihydroxyacetone + Phosphate  (cytosol)
   Genes: WP_048794554.1

23. Glycerol-3-phosphatase, EC 3.1.3.21
   Glycerol 3-phosphate + H2O -> Glycerol + Phosphate  (cytosol)
   Genes: WP_048793830.1

24. Aldehyde dehydrogenase (propanal, NADP)
   H2O + NADP+ + Propanal -> 2 H+ + NADPH + Propionate (n-C3:0)  (cytosol)
   Genes: WP_048793737.1

25. Acetate-CoA ligase (ADP-forming), EC 6.2.1.13
   ATP + CoA + Propionate (n-C3:0) -> ADP + Phosphate + Propanoyl-CoA  (cytosol)

26. L-fucose isomerase, EC 5.3.1.3
   D Arabinose <-> D-Ribulose  (cytosol)
   Genes: WP_048794027.1

27. L-arabinose isomerase, EC 5.3.1.4
   L-Arabinose <-> L-Ribulose  (cytosol)

28. L-ribulokinase (L-ribulose), EC 2.7.1.16
   ATP + L-Ribulose -> ADP + H+ + L-Ribulose 5-phosphate  (cytosol)
   Genes: WP_048792392.1

29. L-ribulose-phosphate 4-epimerase, EC 5.1.3.4
   L-Ribulose 5-phosphate <-> D-Xylulose 5-phosphate  (cytosol)

30. Cytidine hydrolase, EC 3.2.2.8
   Cytidine + H2O -> Cytosine + D-Ribose  (cytosol)
   Genes: WP_048793792.1 or WP_048794238.1

31. Deoxyribokinase, EC 2.7.1.15
   ATP + Deoxyribose -> 2-Deoxy-D-ribose 5-phosphate + ADP + H+  (cytosol)
   Genes: WP_048794278.1

32. Deoxyribose-phosphate aldolase, EC 4.1.2.4
   2-Deoxy-D-ribose 5-phosphate -> Acetaldehyde + Glyceraldehyde 3-phosphate  (cytosol)
   Genes: WP_048792811.1

33. Aldehyde dehydrogenase (acetaldehyde, NAD), EC 1.2.1.5
   Acetaldehyde + H2O + NAD+ -> Acetate + 2 H+ + NADH  (cytosol)
   Genes: WP_048793737.1

34. Aldehyde dehydrogenase (acetaldehyde, NADP), EC 1.2.1.5
   Acetaldehyde + H2O + NADP+ -> Acetate + 2 H+ + NADPH  (cytosol)
   Genes: WP_048793737.1

35. Phosphopentomutase 2 (deoxyribose), EC 5.4.2.7
   2-Deoxy-D-ribose 1-phosphate <-> 2-Deoxy-D-ribose 5-phosphate  (cytosol)
   Genes: WP_048792813.1

36. Beta-fructofuranosidase, EC 3.2.1.26
   H2O + Sucrose 6-phosphate -> D-Fructose + D-Glucose 6-phosphate  (cytosol)
   Genes: WP_048793300.1

37. Phosphoglucomutase, EC 5.4.2.5
   D-Glucose 1-phosphate <-> D-Glucose 6-phosphate  (cytosol)
   Genes: WP_048792791.1

38. Fructose-1-phosphate kinase, EC 2.7.1.56
   ATP + D-Fructose 1-phosphate -> ADP + D-Fructose 1,6-bisphosphate + H+  (cytosol)
   Genes: WP_048792538.1

39. Galactokinase, EC 2.7.1.6
   ATP + D-Galactose <-> ADP + Alpha-D-Galactose 1-phosphate + H+  (cytosol)
   Genes: WP_048793002.1

40. Glucuronate isomerase (D-glucuronate), EC 5.3.1.12
   D-Glucuronate <-> D-Fructuronate  (cytosol)
   Genes: WP_048792385.1

41. Mannonate oxidoreductase, EC 1.1.1.57
   D-Mannonate + NAD+ <-> D-Fructuronate + H+ + NADH  (cytosol)

42. Glucuronate isomerase (D-galacturonate), EC 5.3.1.12
   D-Galacturonate <-> D-Tagaturonate  (cytosol)
   Genes: WP_048792385.1

43. Hydroxypyruvate isomerase, EC 5.3.1.22
   Hydroxypyruvate <-> 2-Hydroxy-3-oxopropanoate  (cytosol)

44. Tartronate semialdehyde reductase, EC 1.1.1.60
   2-Hydroxy-3-oxopropanoate + H+ + NADH <-> (R)-Glycerate + NAD+  (cytosol)
   Genes: WP_048794366.1

45. Hydroxypyruvate reductase (NADH), EC 1.1.1.81
   H+ + Hydroxypyruvate + NADH -> (R)-Glycerate + NAD+  (cytosol)
   Genes: WP_048792659.1 or WP_048793017.1

46. Hydroxypyruvate reductase (NADPH), EC 1.1.1.81
   H+ + Hydroxypyruvate + NADPH -> (R)-Glycerate + NADP+  (cytosol)
   Genes: WP_048792659.1

47. Ketoinositol reductase
   Myo-Inositol + NADP+ <-> H+ + NADPH + 2-Inosose  (cytosol)
   Genes: WP_048792443.1

48. B-galactosidase, EC 3.2.1.23
   H2O + Lactose -> D-Galactose + D-Glucose  (periplasm)

49. Lactaldehyde dehydrogenase, EC 1.2.1.22
   H2O + L-Lactaldehyde + NAD+ -> 2 H+ + L-Lactate + NADH  (cytosol)
   Genes: WP_048793737.1 or WP_048793898.1

50. Lacaldehyde reductase (S-propane-1,2-diol forming), EC 1.1.1.77
   H+ + L-Lactaldehyde + NADH <-> (S)-Propane-1,2-diol + NAD+  (cytosol)

51. D-mannonate hydrolyase, EC 4.2.1.8
   D-Mannonate -> 2-Dehydro-3-deoxy-D-gluconate + H2O  (cytosol)
   Genes: WP_048792386.1

52. 2-dehydro-3-deoxygluconokinase, EC 2.7.1.45
   2-Dehydro-3-deoxy-D-gluconate + ATP -> 2-Dehydro-3-deoxy-D-gluconate 6-phosphate + ADP + H+  (cytosol)
   Genes: WP_048792384.1

53. Phosphoglycolate phosphatase, EC 3.1.3.18
   2-Phosphoglycolate + H2O -> Glycolate + Phosphate  (cytosol)
   Genes: WP_048792405.1 or WP_048792458.1 or WP_048793034.1

54. Glycolate oxidase
   Glycolate + Ubiquinone-8 -> Glyoxylate + Ubiquinol-8  (cytosol)

55. Phosphomannomutase, EC 5.4.2.8
   D-Mannose 1-phosphate <-> D-Mannose 6-phosphate  (cytosol)
   Genes: WP_048794240.1

56. Mannose 6-phosphate phosphatase
   H2O + D-Mannose 6-phosphate -> D-Mannose + Phosphate  (cytosol)
   Genes: WP_048792658.1 or WP_048793830.1

57. Hexokinase (D-mannose:ATP), EC 2.7.1.7
   ATP + D-Mannose -> ADP + H+ + D-Mannose 6-phosphate  (cytosol)

58. Sucrose hydrolyzing enzyme, EC 3.2.1.48
   H2O + Sucrose -> D-Fructose + D-Glucose  (cytosol)
   Genes: WP_048793300.1

59. Trehalose-6-phosphate hydrolase, EC 3.2.1.93
   H2O + Alpha,alpha'-Trehalose 6-phosphate -> D-Glucose 6-phosphate + D-Glucose  (cytosol)
   Genes: WP_048794404.1

60. UDPglucose 4-epimerase, EC 5.1.3.2
   UDPglucose <-> UDPgalactose  (cytosol)
   Genes: WP_048792402.1 or WP_048793001.1 or WP_048794320.1

61. Uridine hydrolase, EC 3.2.2.3
   H2O + Uridine -> D-Ribose + Uracil  (cytosol)
   Genes: WP_048793792.1 or WP_048794238.1

62. 4-methyl-2-oxopentaoate dehydrogenase (ferredoxin)
   4-Methyl-2-oxopentanoate + CoA + Ferredoxin (oxidized form 4:2) <-> CO2 + H+ + Isovaleryl-CoA + Ferredoxin (reduced form 4:2)  (cytosol)

63. 3-methyl-2-oxopentanoate dehydrogenase (ferredoxin)
   (S)-3-Methyl-2-oxopentanoate + CoA + Ferredoxin (oxidized form 4:2) <-> CO2 + H+ + 2-Methylbutanoyl-CoA + Ferredoxin (reduced form 4:2)  (cytosol)

64. Xylose isomerase, EC 5.3.1.5
   D-Xylose <-> D-Xylulose  (cytosol)

65. Xylulokinase, EC 2.7.1.17
   ATP + D-Xylulose -> ADP + H+ + D-Xylulose 5-phosphate  (cytosol)
   Genes: WP_048792858.1